A KEGG organism pathway
Organism: Paenibacillus sp. FSL H7-0357 (Prokaryotes > Bacteria > Bacilli > Paenibacillus)
Projected from a reference pathway through KEGG orthologs, so not all of it need apply to this organism.

[Reactions]
- Dolichyl phosphate D-mannose + [Protein]-L-serine <=> Dolichyl phosphate + G13027 (R07620, EC 2.4.1.109). Catalysed by dolichyl-phosphate-mannose-protein mannosyltransferase: H70357_03215.

This pathway is Other types of O-glycan biosynthesis - Paenibacillus sp. FSL H7-0357.
KEGG pathway paeh00514
Class: Metabolism > Glycan biosynthesis and metabolism
